1,2-propanediol biosynthesis from lactate (engineered) in an organism or community that the file does not name
Subsystem of filtered-Reactions.tbl (DriesClose/Validation-PaRMMoSaHN), a genome-scale metabolic model of an organism or community that the file does not name. It holds 3 reactions and 6 genes.

- NADP + 1,2-Propanediol <-> H+ + NADPH + L-Lactaldehyde in the cytosol. Propane-1,2-diol:NADP+ oxidoreductase (EC 1.1.1.55), encoded by KDHFCO_10325.
- NADP + (2S)-propane-1,2-diol <-> H+ + NADPH + L-Lactaldehyde in the cytosol. Propane-1,2-diol:NAD+ 1-oxidoreductase (EC 1.1.1.21, 1.1.1.139), encoded by KDHFCO_01455 or KDHFCO_01865 or KDHFCO_06540 or KDHFCO_10325 or KDHFCO_10675.
- NAD + CoA + Propanal <-> H+ + NADH + Propionyl-CoA in the cytosol. propanal:NAD+ oxidoreductase (CoA-acylating) (EC 1.2.1.87), encoded by KDHFCO_12640.